iCHOv1 (SBRG/bigg_models_data): NUCLEOTIDE INTERCONVERSION
Organism: an organism or community that the file does not name
172 reactions and 118 genes.

1. ADPribose diphosphatase (ADPRDP), EC 3.6.1.13
   H2O + ADPribose -> 2 H+ + AMP(2-) + alpha-D-Ribose 5-phosphate  (cytosol)
   Genes: (100772118) or (100767531)

2. adenylate kinase (ADK1), EC 2.7.4.3
   ATP(4-) + AMP(2-) <-> 2 ADP(3-)  (cytosol)
   Genes: (100758717) or (100759346) or (100761703) or (100760489) or (100767050) or (100752880) or (100774576)

3. cytidylate kinase (CMP) (CYTK1), EC 2.7.4.14, 2.7.4.25
   ATP(4-) + CMP <-> ADP(3-) + CDP  (cytosol)
   Genes: (100758717) or (100752880) or (100760489) or (100767050)

4. cytidylate kinase (dCMP) (CYTK2), EC 2.7.4.13, 2.7.4.14, 2.7.4.25
   ATP(4-) + dCMP <-> ADP(3-) + dCDP  (cytosol)
   Genes: (100758717) or (100752880) or (100760489) or (100767050)

5. nucleoside-diphosphate kinase (ATP:GDP) (NDPK1), EC 2.7.4.6
   ATP(4-) + GDP <-> ADP(3-) + GTP  (cytosol)
   Genes: (100765914 and 100765627) or (100752009) or (100762945) or (100763307) or (100774762) or (100759346) or (100761703) or (100760489) or (100767050) or (100752880) or (100758717)

6. nucleoside-diphosphate kinase (ATP:dIDP) (NDPK10), EC 2.7.4.6
   ATP(4-) + dIDP; 2'-deoxyinosine-5'-diphosphate(3-) <-> ADP(3-) + dITP(4-)  (cytosol)
   Genes: (100765914 and 100765627) or (100752009) or (100762945) or (100763307) or (100774762) or (100759346) or (100761703) or (100760489) or (100767050) or (100752880) or (100758717)

7. nucleoside-diphosphate kinase (ATP:UDP) (NDPK2), EC 2.7.4.6
   ATP(4-) + UDP <-> ADP(3-) + UTP  (cytosol)
   Genes: (100765914 and 100765627) or (100752009) or (100762945) or (100763307) or (100774762) or (100759346) or (100761703) or (100760489) or (100752880)

8. nucleoside-diphosphate kinase (ATP:CDP) (NDPK3), EC 2.7.4.6
   ATP(4-) + CDP <-> ADP(3-) + CTP  (cytosol)
   Genes: (100765914 and 100765627) or (100752009) or (100762945) or (100763307) or (100774762) or (100759346) or (100761703) or (100760489) or (100767050) or (100752880) or (100758717)

9. nucleoside-diphosphate kinase (ATP:dTDP) (NDPK4), EC 2.7.4.6
   ATP(4-) + dTDP <-> ADP(3-) + dTTP  (cytosol)
   Genes: (100765914 and 100765627) or (100752009) or (100762945) or (100763307) or (100774762) or (100759346) or (100761703) or (100760489) or (100767050) or (100752880)

10. Nucleoside-diphosphate kinase (ATP:dGDP) (NDPK5), EC 2.7.4.6
   ATP(4-) + dGDP <-> ADP(3-) + dGTP  (cytosol)
   Genes: (100765914 and 100765627) or (100752009) or (100762945) or (100763307) or (100774762) or (100759346) or (100761703) or (100760489) or (100767050) or (100752880) or (100758717)

11. Nucleoside-diphosphate kinase (ATP:dUDP) (NDPK6), EC 2.7.4.6
   ATP(4-) + dUDP <-> ADP(3-) + dUTP  (cytosol)
   Genes: (100765914 and 100765627) or (100752009) or (100762945) or (100763307) or (100774762) or (100759346) or (100761703) or (100760489) or (100767050) or (100752880) or (100758717)

12. nucleoside-diphosphate kinase (ATP:dCDP) (NDPK7), EC 2.7.4.6
   ATP(4-) + dCDP <-> ADP(3-) + dCTP  (cytosol)
   Genes: (100765914 and 100765627) or (100752009) or (100762945) or (100763307) or (100774762) or (100759346) or (100761703) or (100760489) or (100767050) or (100752880)

13. Nucleoside-diphosphate kinase (ATP:dADP) (NDPK8), EC 2.7.4.6
   ATP(4-) + dADP <-> ADP(3-) + dATP  (cytosol)
   Genes: (100765914 and 100765627) or (100752009) or (100762945) or (100763307) or (100774762) or (100759346) or (100761703) or (100760489) or (100767050) or (100752880)

14. nucleoside-diphosphate kinase (ATP:IDP) (NDPK9), EC 2.7.4.6
   ATP(4-) + IDP(3-) <-> ADP(3-) + ITP(3-)  (cytosol)
   Genes: (100765914 and 100765627) or (100752009) or (100762945) or (100763307) or (100774762) or (100759346) or (100761703) or (100760489) or (100767050) or (100752880)

15. ribonucleoside-diphosphate reductase (ADP) (RNDR1), EC 1.17.4.1
   ADP(3-) + Reduced thioredoxin -> H2O + Oxidized thioredoxin + dADP  (cytosol)
   Genes: 100761591 and (100768429 or 100752542)

16. adenylate kinase (d form) (ADKd)
   dAMP(2-) + dATP <-> 2 dADP  (cytosol)
   Genes: 100758717

17. cytidylate kinase (dCMP,dATP) (CYTK13)
   dATP + dCMP <-> dADP + dCDP  (cytosol)
   Genes: 100758717

18. cytidylate kinase (CMP,dATP) (CYTK8)
   CMP + dATP <-> CDP + dADP  (cytosol)
   Genes: 100758717

19. cytidylate kinase (CMP,dGTP) (CYTK10)
   CMP + dGTP <-> CDP + dGDP  (cytosol)
   Genes: 100758717

20. cytidylate kinase (CMP)(GTP) (CYTK3)
   GTP + CMP <-> GDP + CDP  (cytosol)
   Genes: (100758717) or (100752880) or (100761703) or (100760489) or (100767050)

21. cytidylate kinase (dCMP) (CYTK5)
   CTP + dCMP <-> CDP + dCDP  (cytosol)
   Genes: 100758717

22. cytidylate kinase (CMP,CTP) (CYTK6)
   CTP + CMP <-> 2 CDP  (cytosol)
   Genes: 100758717

23. cytidylate kinase (CMP,UTP) (CYTK7)
   UTP + CMP <-> CDP + UDP  (cytosol)
   Genes: 100758717

24. cytidylate kinase (CMP,dCTP) (CYTK9)
   CMP + dCTP <-> CDP + dCDP  (cytosol)
   Genes: 100758717

25. ribonucleoside-diphosphate reductase (CDP) (RNDR3), EC 1.17.4.1
   CDP + Reduced thioredoxin -> H2O + Oxidized thioredoxin + dCDP  (cytosol)
   Genes: 100761591 and (100768429 or 100752542)

26. cytidylate kinase (dCMP,dGTP) (CYTK11)
   dGTP + dCMP <-> dGDP + dCDP  (cytosol)
   Genes: 100758717

27. cytidylate kinase (dCMP,dCTP) (CYTK12)
   dCMP + dCTP <-> 2 dCDP  (cytosol)
   Genes: 100758717

28. cytidylate kinase (dCMP,UTP) (CYTK14)
   UTP + dCMP <-> UDP + dCDP  (cytosol)
   Genes: 100758717

29. cytidylate kinase (dCMP)(GTP) (CYTK4)
   GTP + dCMP <-> GDP + dCDP  (cytosol)
   Genes: (100758717) or (100761703) or (100760489) or (100767050)

30. UMP kinase (dCTP) (UMPK6)
   UMP(2-) + dCTP <-> UDP + dCDP  (cytosol)
   Genes: 100758717

31. nucleoside-diphosphatase (dCDP) (NDP6), EC 3.6.1.12, 3.6.1.6
   H2O + dCDP -> H+ + phosphate + dCMP  (cytosol)

32. UMP kinase (dGTP) (UMPK7)
   UMP(2-) + dGTP <-> UDP + dGDP  (cytosol)
   Genes: 100758717

33. deoxyguanylate kinase (dGMP:ATP) (DGK1), EC 2.7.4.12, 2.7.4.13, 2.7.4.8
   ATP(4-) + dGMP <-> ADP(3-) + dGDP  (cytosol)
   Genes: 100770439

34. UMP kinase (UMPK), EC 2.7.4.14, 2.7.4.22, 2.7.4.4
   ATP(4-) + UMP(2-) <-> ADP(3-) + UDP  (cytosol)
   Genes: 100758717

35. adentylate kinase (GTP) (ADK3), EC 2.7.4.10, 2.7.4.4
   AMP(2-) + GTP <-> ADP(3-) + GDP  (cytosol)
   Genes: (100761703) or (100760489) or (100767050)

36. dTMP kinase (DTMPK), EC 2.7.4.12, 2.7.4.13, 2.7.4.9
   ATP(4-) + dTMP <-> ADP(3-) + dTDP  (cytosol)
   Genes: 100755252

37. guanylate kinase (GMP:ATP) (GK1), EC 2.7.4.8
   ATP(4-) + GMP(3-) <-> ADP(3-) + GDP  (cytosol)
   Genes: 100770439

38. thioredoxin reductase (NADPH) (TRDR), EC 1.6.4.5, 1.8.1.9
   H+ + NADPH(-4) + Oxidized thioredoxin -> NADP(-3) + Reduced thioredoxin  (cytosol)
   Genes: 100771594

39. ribonucleoside-diphosphate reductase (GDP) (RNDR2), EC 1.17.4.1
   GDP + Reduced thioredoxin -> H2O + Oxidized thioredoxin + dGDP  (cytosol)
   Genes: 100761591 and (100768429 or 100752542)

40. ribonucleoside-diphosphate reductase (UDP) (RNDR4), EC 1.17.4.1
   UDP + Reduced thioredoxin -> H2O + Oxidized thioredoxin + dUDP  (cytosol)
   Genes: 100761591 and (100768429 or 100752542)

41. nucleoside-diphosphatase (dUDP) (NDP8), EC 3.6.1.23
   H2O + dUDP -> H+ + phosphate + dUMP  (cytosol)

42. thymidylate synthase (TMDS), EC 2.1.1.45
   5,10-Methylenetetrahydrofolate + dUMP -> dTMP + 7,8-Dihydrofolate  (cytosol)
   Genes: 100754276

43. dUTP:cytidine 5-phosphotransferase Pyrimidine metabolism EC:2.7.1.48 (r0531)
   Cytidine + dUTP <-> H+ + CMP + dUDP  (cytosol)

44. dUTP:uridine 5-phosphotransferase Pyrimidine metabolism EC:2.7.1.48 (r1156)
   Uridine + dUTP <-> H+ + UMP(2-) + dUDP  (cytosol)

45. UMP kinase (CTP) (UMPK2)
   CTP + UMP(2-) <-> CDP + UDP  (cytosol)
   Genes: 100758717

46. UMP kinase (UTP) (UMPK3)
   UTP + UMP(2-) <-> 2 UDP  (cytosol)
   Genes: 100758717

47. UMP kinase (GTP) (UMPK4)
   GTP + UMP(2-) <-> GDP + UDP  (cytosol)
   Genes: 100758717

48. UMP kinase (dATP) (UMPK5)
   UMP(2-) + dATP <-> UDP + dADP  (cytosol)
   Genes: 100758717

49. Nucleoside triphosphate pyrophosphorylase (itp) (NTPP9), EC 3.6.1.-, 3.6.1.8, 3.6.1.9
   H2O + ITP(3-) -> H+ + Diphosphate(3-) + IMP  (cytosol)
   Genes: 100768122

50. adenylosuccinate synthase (ADSS), EC 6.3.4.4
   L-aspartate(1-) + GTP + IMP -> 2 H+ + phosphate + GDP + N6-(1,2-Dicarboxyethyl)-AMP  (cytosol)
   Genes: (100767083) or (100751825)

51. adenylosuccinate lyase (ADSL1)
   N6-(1,2-Dicarboxyethyl)-AMP -> AMP(2-) + Fumarate  (cytosol)
   Genes: 100689060

52. Adenosine monophosphate deaminase (AMPDA), EC 3.5.4.17, 3.5.4.6
   H+ + H2O + AMP(2-) -> Ammonium + IMP  (cytosol)
   Genes: (100774910) or (100757901) or (100758386)

53. IMP dehydrogenase (IMPD), EC 1.1.1.205
   NAD(1-) + H2O + IMP -> H+ + NADH(2-) + Xanthosine 5'-phosphate  (cytosol)
   Genes: (100760550) or (100689398)

54. GMP synthase (GMPS2), EC 6.3.5.2
   H2O + ATP(4-) + L-glutamine + Xanthosine 5'-phosphate -> 2 H+ + L-glutamate(1-) + AMP(2-) + Diphosphate(3-) + GMP(3-)  (cytosol)
   Genes: 100756126

55. 5'-nucleotidase (AMP) (NTD7), EC 3.1.3.5
   H2O + AMP(2-) -> phosphate + adenosine  (cytosol)
   Genes: (100757075) or (100765193) or (100755966) or (100772070)

56. adenosine kinase (ADNK1), EC 2.7.1.20, 2.7.1.74
   ATP(4-) + adenosine -> H+ + ADP(3-) + AMP(2-)  (cytosol)
   Genes: 100736551

57. purine-nucleoside phosphorylase (Adenosine) (PUNP1), EC 2.4.2.1
   phosphate + adenosine <-> adenine + alpha-D-Ribose 1-phosphate  (cytosol)
   Genes: 100757729

58. purine-nucleoside phosphorylase (Xanthosine) (PUNP7), EC 2.4.2.-, 2.4.2.1
   phosphate + xanthosine <-> alpha-D-Ribose 1-phosphate + Xanthine  (cytosol)
   Genes: 100757729

59. 5'-nucleotidase (GMP) (NTD9), EC 3.1.3.5
   H2O + GMP(3-) -> phosphate + Guanosine  (cytosol)
   Genes: (100757075) or (100765193)

60. Guanosine aminohydrolase EC:3.5.4.15 (r1384)
   H+ + H2O + Guanosine -> Ammonium + xanthosine  (cytosol)

61. GMP reductase (GMPR), EC 1.7.1.7
   2 H+ + NADPH(-4) + GMP(3-) -> Ammonium + NADP(-3) + IMP  (cytosol)
   Genes: (100758075) or (100765304)

62. 5'-nucleotidase (XMP) (NTD10), EC 3.1.3.5
   H2O + Xanthosine 5'-phosphate -> phosphate + xanthosine  (cytosol)
   Genes: 100765193

63. Nucleoside triphosphate pyrophosphorylase (ditp) (NTPP10), EC 3.6.1.-, 3.6.1.66
   H2O + dITP(4-) -> H+ + Diphosphate(3-) + dIMP; 2'-deoxyinosine 5'-phosphate(2-)  (cytosol)
   Genes: 100768122

64. 5'-nucleotidase (dIMP) (NTD12)
   H2O + dIMP; 2'-deoxyinosine 5'-phosphate(2-) -> phosphate + Deoxyinosine  (cytosol)
   Genes: (100757075) or (100765193)

65. ADPribose diphosphatase (mitochondrial) (ADPRDPm), EC 3.6.1.13
   H2O + ADPribose -> 2 H+ + AMP(2-) + alpha-D-Ribose 5-phosphate  (mitochondrion)
   Genes: 100766764

66. adenylate kinase, mitochondrial (ADK1m), EC 2.7.4.3
   ATP(4-) + AMP(2-) <-> 2 ADP(3-)  (mitochondrion)
   Genes: (100756723) or (100760312) or (100774512) or (100755987)

67. cytidylate kinase (CMP),mitochondrial (CYTK1m), EC 2.7.4.14, 2.7.4.25
   ATP(4-) + CMP <-> ADP(3-) + CDP  (mitochondrion)
   Genes: 100754791

68. UMP Kinase, mitochondrial (UMPKm), EC 2.7.4.14, 2.7.4.22, 2.7.4.4
   ATP(4-) + UMP(2-) <-> ADP(3-) + UDP  (mitochondrion)
   Genes: 100754791

69. uridylate kinase (dUMP), mitochondrial (URIDK2m), EC 2.7.4.13, 2.7.4.4, 2.7.4.9
   ATP(4-) + dUMP <-> ADP(3-) + dUDP  (mitochondrion)
   Genes: 100754791

70. adentylate kinase (GTP) (ADK3m), EC 2.7.4.10, 2.7.4.4
   AMP(2-) + GTP <-> ADP(3-) + GDP  (mitochondrion)
   Genes: 100760312

71. nucleoside-diphosphate kinase (ATP:dIDP), mitochondrial (NDPK10m), EC 2.7.4.6
   ATP(4-) + dIDP; 2'-deoxyinosine-5'-diphosphate(3-) <-> ADP(3-) + dITP(4-)  (mitochondrion)
   Genes: 100757593

72. nucleoside-diphosphate kinase (ATP:GDP), mitochondrial (NDPK1m), EC 2.7.4.6
   ATP(4-) + GDP <-> ADP(3-) + GTP  (mitochondrion)
   Genes: 100757593

73. nucleoside-diphosphate kinase (ATP:UDP), mitochondrial (NDPK2m), EC 2.7.4.6
   ATP(4-) + UDP <-> ADP(3-) + UTP  (mitochondrion)
   Genes: 100757593

74. nucleoside-diphosphate kinase (ATP:CDP), mitochondrial (NDPK3m), EC 2.7.4.6
   ATP(4-) + CDP <-> ADP(3-) + CTP  (mitochondrion)
   Genes: 100757593

75. nucleoside-diphosphate kinase (ATP:dTDP), mitochondrial (NDPK4m), EC 2.7.4.6
   ATP(4-) + dTDP <-> ADP(3-) + dTTP  (mitochondrion)
   Genes: 100757593

76. nucleoside-diphosphate kinase (ATP:dGDP), mitochondrial (NDPK5m), EC 2.7.4.6
   ATP(4-) + dGDP <-> ADP(3-) + dGTP  (mitochondrion)
   Genes: 100757593

77. nucleoside-diphosphate kinase (ATP:dUDP), mitochondrial (NDPK6m), EC 2.7.4.6
   ATP(4-) + dUDP <-> ADP(3-) + dUTP  (mitochondrion)
   Genes: 100757593

78. nucleoside-diphosphate kinase (ATP:dCDP), mitochondrial (NDPK7m), EC 2.7.4.6
   ATP(4-) + dCDP <-> ADP(3-) + dCTP  (mitochondrion)
   Genes: 100757593

79. nucleoside-diphosphate kinase (ATP:dADP), mitochondrial (NDPK8m), EC 2.7.4.6
   ATP(4-) + dADP <-> ADP(3-) + dATP  (mitochondrion)
   Genes: 100757593

80. nucleoside-diphosphate kinase (ATP:IDP), mitochondrial (NDPK9m), EC 2.7.4.6
   ATP(4-) + IDP(3-) <-> ADP(3-) + ITP(3-)  (mitochondrion)
   Genes: 100757593

81. guanylate kinase (GMP:ATP), mitochondrial (GK1m), EC 2.7.4.8
   ATP(4-) + GMP(3-) <-> ADP(3-) + GDP  (mitochondrion)

82. deoxyguanylate kinase (dGMP:dATP) (mitochondrial) (DGK2m)
   dATP + dGMP <-> dADP + dGDP  (mitochondrion)

83. dUTP diphosphatase (DUTPDPm), EC 3.6.1.-, 3.6.1.23, 3.6.1.9
   H2O + dUTP -> H+ + Diphosphate(3-) + dUMP  (mitochondrion)
   Genes: 100761578

84. 5'-nucleotidase (dUMP),mitochondrial (NTD1m), EC 3.1.3.5, 3.1.3.89
   H2O + dUMP -> Deoxyuridine + phosphate  (mitochondrion)
   Genes: 100767091

85. deoxyuridine kinase (ATP:Deoxyuridine), mitochondrial (DURIK1m), EC 2.7.1.145, 2.7.1.21
   ATP(4-) + Deoxyuridine -> H+ + ADP(3-) + dUMP  (mitochondrion)
   Genes: 100766785

86. Ap4A hydrolase, asymmetrically (AP4AH1), EC 3.6.1.17, 3.6.1.61
   H2O + P(1),P(4)-bis(5'-adenosyl) tetraphosphate(4-) -> 2 H+ + ATP(4-) + AMP(2-)  (cytosol)
   Genes: 100769146

87. adenylate cyclase (ADNCYC), EC 4.6.1.1
   ATP(4-) -> Diphosphate(3-) + 3',5'-cyclic AMP(1-)  (cytosol)
   Genes: (100764561) or (100773811) or (100770498) or (103158658) or (100768998) or (100765958) or (100768368) or (100756132) or (100751372) or (100767272) or (103162985)

88. 3',5'-cyclic-nucleotide phosphodiesterase (PDE1), EC 3.1.4.17, 3.1.4.53
   H2O + 3',5'-cyclic AMP(1-) -> H+ + AMP(2-)  (cytosol)
   Genes: (100689193) or (100750420) or (100751551) or (100753277) or (100754362) or (100755939) or (100756511) or (100759696) or (100759944) or (100760222) or (100762910) or (100770327) or (100774584) or (100774886) or (100774969) or (100775064)

89. adenylyl-sulfate kinase (ADSK), EC 2.7.1.25
   ATP(4-) + 5'-adenylyl sulfate(2-) -> H+ + 3'-Phosphoadenosine 5'-phosphosulfate; (2R,3S,4R,5R)-5-(6-amino-9H-purin-9-yl)-4-hydroxy-2-({[(sulfonatooxy)phosphinato]oxy}methyl)oxolan-3-yl phosphate + ADP(3-)  (cytosol)
   Genes: (100762413) or (100764888)

90. 3',5'-bisphosphate nucleotidase (paps) (BPNT2), EC 3.1.3.7
   H2O + 3'-Phosphoadenosine 5'-phosphosulfate; (2R,3S,4R,5R)-5-(6-amino-9H-purin-9-yl)-4-hydroxy-2-({[(sulfonatooxy)phosphinato]oxy}methyl)oxolan-3-yl phosphate -> phosphate + 5'-adenylyl sulfate(2-)  (cytosol)
   Genes: 100774047

91. ATPcytidine 5-phosphotransferase (CYTDK1), EC 2.7.1.213, 2.7.1.48
   ATP(4-) + Cytidine -> H+ + ADP(3-) + CMP  (cytosol)
   Genes: (100754740) or (100760992)

92. deoxyadenosine kinase (DADNK), EC 2.7.1.145, 2.7.1.74, 2.7.1.76
   ATP(4-) + 2-deoxyadenosine -> H+ + ADP(3-) + dAMP(2-)  (cytosol)
   Genes: 100736551

93. 5'-nucleotidase (dAMP) (NTD6), EC 3.1.3.5, 3.1.3.89
   H2O + dAMP(2-) -> phosphate + 2-deoxyadenosine  (cytosol)
   Genes: (100757075) or (100765193)

94. Deoxyadenosine deaminase (DADA), EC 3.5.4.4
   H+ + H2O + 2-deoxyadenosine -> Ammonium + Deoxyinosine  (cytosol)
   Genes: 100756254

95. deoxyuridine kinase (ATP:Deoxyuridine) (DURIK1), EC 2.7.1.145, 2.7.1.21
   ATP(4-) + Deoxyuridine -> H+ + ADP(3-) + dUMP  (cytosol)
   Genes: (100689285) or (100766785)

96. sulfate adenylyltransferase (SADT), EC 2.7.7.4
   H+ + ATP(4-) + sulfate -> Diphosphate(3-) + 5'-adenylyl sulfate(2-)  (cytosol)
   Genes: (100762413) or (100764888)

97. thymidine kinase (ATP:thymidine) (TMDK1), EC 2.7.1.145, 2.7.1.21
   ATP(4-) + Thymidine -> H+ + ADP(3-) + dTMP  (cytosol)
   Genes: (100689285) or (100766785)

98. ATP:deoxyguanosine 5-phosphotransferase Purine metabolism EC:2.7.1.113 (r0456)
   ATP(4-) + Deoxyguanosine -> H+ + ADP(3-) + dGMP  (cytosol)

99. 5'-nucleotidase (dGMP) (NTD8), EC 3.1.3.5, 3.1.3.89
   H2O + dGMP -> phosphate + Deoxyguanosine  (cytosol)
   Genes: (100757075) or (100765193)

100. ATP diphosphohydrolase (ATPH1e), EC 3.6.1.5
   2 H2O + ATP(4-) -> 2 H+ + 2 phosphate + AMP(2-)  (extracellular space)
   Genes: (100772668) or (100771642) or (100751454) or (100762593) or (100765414)

101. 5'-nucleotidase (AMP), extracellular (NTD7e), EC 3.1.3.5
   H2O + AMP(2-) -> adenosine + phosphate  (extracellular space)
   Genes: 100759374

102. ATP diphosphohydrolase (ATPH2e), EC 3.1.3, 3.1.3.2, 3.6.1.15
   H2O + ADP(3-) -> H+ + phosphate + AMP(2-)  (extracellular space)
   Genes: (100772668) or (100771642) or (100751454) or (100762593) or (100765414)

103. cytidine deaminase, nuclear (CYTDn), EC 3.5.4.5
   H+ + H2O + Cytidine -> Uridine + Ammonium  (nucleus)
   Genes: 100689250

104. cytidylate kinase (CMP),nuclear (CYTK1n), EC 2.7.4.14, 2.7.4.25
   ATP(4-) + CMP <-> ADP(3-) + CDP  (nucleus)
   Genes: (100758717) or (100752880) or (100768838) or (100767050)

105. cytidylate kinase (dCMP),nuclear (CYTK2n), EC 2.7.4.13, 2.7.4.14, 2.7.4.25
   ATP(4-) + dCMP <-> ADP(3-) + dCDP  (nucleus)
   Genes: (100758717) or (100752880) or (100768838) or (100767050)

106. UMP kinase, nuclear (UMPKn), EC 2.7.4.14, 2.7.4.22, 2.7.4.4
   ATP(4-) + UMP(2-) <-> ADP(3-) + UDP  (nucleus)
   Genes: 100758717

107. Deoxycytidine kinase, nuclear (ATP) (DCK1n), EC 2.7.1.145, 2.7.1.213, 2.7.1.74
   ATP(4-) + 2'-deoxycytidine <-> H+ + ADP(3-) + dCMP  (nucleus)
   Genes: 100751299

108. nucleoside-diphosphate kinase (ATP:dIDP), nuclear (NDPK10n), EC 2.7.4.6
   ATP(4-) + dIDP; 2'-deoxyinosine-5'-diphosphate(3-) <-> ADP(3-) + dITP(4-)  (nucleus)
   Genes: 100765914 and 100765627

109. nucleoside-diphosphate kinase (ATP:GDP), nuclear (NDPK1n), EC 2.7.4.6
   ATP(4-) + GDP <-> ADP(3-) + GTP  (nucleus)
   Genes: 100765914 and 100765627

110. nucleoside-diphosphate kinase (ATP:UDP), nuclear (NDPK2n), EC 2.7.4.6
   ATP(4-) + UDP <-> ADP(3-) + UTP  (nucleus)
   Genes: 100765914 and 100765627

111. nucleoside-diphosphate kinase (ATP:CDP),nuclear (NDPK3n), EC 2.7.4.6
   ATP(4-) + CDP <-> ADP(3-) + CTP  (nucleus)
   Genes: 100765914 and 100765627

112. nucleoside-diphosphate kinase (ATP:dTDP), nuclear (NDPK4n), EC 2.7.4.6
   ATP(4-) + dTDP <-> ADP(3-) + dTTP  (nucleus)
   Genes: 100765914 and 100765627

113. nucleoside-diphosphate kinase (ATP:dGDP), nuclear (NDPK5n), EC 2.7.4.6
   ATP(4-) + dGDP <-> ADP(3-) + dGTP  (nucleus)
   Genes: 100765914 and 100765627

114. nucleoside-diphosphate kinase (ATP:dUDP), nuclear (NDPK6n), EC 2.7.4.6
   ATP(4-) + dUDP <-> ADP(3-) + dUTP  (nucleus)
   Genes: 100765914 and 100765627

115. nucleoside-diphosphate kinase (ATP:dCDP), nuclear (NDPK7n), EC 2.7.4.6
   ATP(4-) + dCDP <-> ADP(3-) + dCTP  (nucleus)
   Genes: 100765914 and 100765627

116. nucleoside-diphosphate kinase (ATP:dADP), nuclear (NDPK8n), EC 2.7.4.6
   ATP(4-) + dADP <-> ADP(3-) + dATP  (nucleus)
   Genes: 100765914 and 100765627

117. nucleoside-diphosphate kinase (ATP:IDP), nuclear (NDPK9n), EC 2.7.4.6
   ATP(4-) + IDP(3-) <-> ADP(3-) + ITP(3-)  (nucleus)
   Genes: 100765914 and 100765627

118. cytidylate kinase (dCMP,dATP),nuclear (CYTK13n)
   dATP + dCMP <-> dADP + dCDP  (nucleus)
   Genes: 100758717

119. cytidylate kinase (CMP,dATP),nuclear (CYTK8n)
   dATP + CMP <-> dADP + CDP  (nucleus)
   Genes: 100758717

120. cytidylate kinase (CMP,dGTP),nuclear (CYTK10n)
   CMP + dGTP <-> dGDP + CDP  (nucleus)
   Genes: 100758717

121. cytidylate kinase (dCMP,CTP),nuclear (CYTK5n)
   dCMP + CTP <-> CDP + dCDP  (nucleus)
   Genes: 100758717

122. cytidylate kinase (CMP),nuclear (CYTK3n)
   CMP + GTP <-> CDP + GDP  (nucleus)
   Genes: (100758717) or (100752880) or (100761703) or (100767050)

123. cytidylate kinase (CMP,CTP),nuclear (CYTK6n)
   CMP + CTP <-> 2 CDP  (nucleus)
   Genes: 100758717

124. cytidylate kinase (CMP,UTP),nuclear (CYTK7n)
   UTP + CMP <-> CDP + UDP  (nucleus)
   Genes: 100758717

125. cytidylate kinase (CMP,dCTP),nuclear (CYTK9n)
   CMP + dCTP <-> CDP + dCDP  (nucleus)
   Genes: 100758717

126. UMP kinase (CTP),nuclear (UMPK2n)
   CTP + UMP(2-) <-> CDP + UDP  (nucleus)
   Genes: 100758717

127. cytidylate kinase (dCMP,dGTP),nuclear (CYTK11n)
   dGTP + dCMP <-> dGDP + dCDP  (nucleus)
   Genes: 100758717

128. cytidylate kinase (dCMP,dCTP),nuclear (CYTK12n)
   dCMP + dCTP <-> 2 dCDP  (nucleus)
   Genes: 100758717

129. cytidylate kinase (dCMP,CTP),nuclear (CYTK14n)
   UTP + dCMP <-> dCDP + UDP  (nucleus)
   Genes: 100758717

130. cytidylate kinase (dCMP,GTP),nuclear (CYTK4n)
   dCMP + GTP <-> dCDP + GDP  (nucleus)
   Genes: (100758717) or (100761703) or (100767050)

131. UMP kinase (dCTP),nuclear (UMPK6n)
   dCTP + UMP(2-) <-> dCDP + UDP  (nucleus)
   Genes: 100758717

132. UMP kinase (dGTP),nuclear (UMPK7n)
   dGTP + UMP(2-) <-> dGDP + UDP  (nucleus)
   Genes: 100758717

133. UMP kinase (dATP),nuclear (UMPK5n)
   dATP + UMP(2-) <-> dADP + UDP  (nucleus)
   Genes: 100758717

134. dUTP diphosphatase, nuclear (DUTPDPn), EC 3.6.1.-, 3.6.1.23, 3.6.1.9
   H2O + dUTP -> H+ + Diphosphate(3-) + dUMP  (nucleus)
   Genes: 100761578

135. UMP kinase (UTP),nuclear (UMPK3n)
   UTP + UMP(2-) <-> 2 UDP  (nucleus)
   Genes: 100758717

136. Deoxycytidine kinase, nuclear (UTP) (DCK2n), EC 2.7.1.74
   UTP + 2'-deoxycytidine <-> H+ + dCMP + UDP  (nucleus)
   Genes: 100751299

137. deoxyadenosine kinase, nuclear (DADNKn), EC 2.7.1.145, 2.7.1.74, 2.7.1.76
   ATP(4-) + 2-deoxyadenosine -> H+ + ADP(3-) + dAMP(2-)  (nucleus)
   Genes: 100736551

138. deoxyuridine phosphorylase (DURIPP), EC 2.4.2.1, 2.4.2.2, 2.4.2.3
   phosphate + Deoxyuridine <-> Uracil + 2-Deoxy-D-ribose 1-phosphate  (cytosol)
   Genes: 100758277

139. guanylate cyclase (GUACYC), EC 4.6.1.1, 4.6.1.2
   GTP -> Diphosphate(3-) + 3',5'-cyclic GMP(1-)  (cytosol)
   Genes: (100750501) or (100752423) or (100754759) or (100755503) or (100757969) or (100772356) or (100774587) or ((100769238 or 100768699) and (100772822 or 100752832))

140. 3',5'-cyclic-nucleotide phosphodiesterase (PDE4), EC 3.1.4.17, 3.1.4.35
   H2O + 3',5'-cyclic GMP(1-) -> H+ + GMP(3-)  (cytosol)
   Genes: (100689193) or (100750420) or (100751551) or (100755315) or (100756511) or (100765436) or (100762910) or (100774584) or (100774969) or (100775064) or (((100766007 and 100762641) or 100752813) and 100764811 and 100762580)

141. nucleoside-diphosphatase (IDP), extracellular (NDP10ex), EC 3.6.1.5, 3.6.1.6, 3.6.1.64
   H2O + IDP(3-) -> H+ + phosphate + IMP  (extracellular space)
   Genes: 100767250

142. nucleoside-diphosphatase (GDP), extracellular (NDP3ex), EC 3.6.1.42, 3.6.1.5, 3.6.1.6
   H2O + GDP -> H+ + phosphate + GMP(3-)  (extracellular space)
   Genes: 100767250

143. 5'-nucleotidase (GMP), extracellular (NTD9e), EC 3.1.3.5
   H2O + GMP(3-) -> Guanosine + phosphate  (extracellular space)
   Genes: 100759374

144. nucleoside-diphosphatase (UDP), extracellular (NDP7ex), EC 3.1.3.2, 3.6.1.5, 3.6.1.6
   H2O + UDP -> H+ + phosphate + UMP(2-)  (extracellular space)
   Genes: 100767250

145. 5'-nucleotidase (UMP), extracellular (NTD2e), EC 3.1.3.5
   H2O + UMP(2-) -> phosphate + Uridine  (extracellular space)

146. nucleoside-diphosphatase (UTP), extracellular (NDP8ex), EC 3.1.3.2, 3.6.1.15, 3.6.1.39
   H2O + UTP -> H+ + phosphate + UDP  (extracellular space)
   Genes: 100767250

147. 5'-nucleotidase (UMP), mitochondrial (NTD2m), EC 3.1.3.5
   H2O + UMP(2-) -> phosphate + Uridine  (mitochondrion)
   Genes: 100767091

148. 5'-nucleotidase (CMP), extracellular (NTD4e), EC 3.1.3.5, 3.1.3.91
   H2O + CMP -> Cytidine + phosphate  (extracellular space)

149. nucleoside-triphosphatase (GTP) (NTP3e), EC 3.6.1.15, 3.6.1.5, 3.6.5.1
   H2O + GTP -> H+ + phosphate + GDP  (extracellular space)
   Genes: (100767250) or (100763065)

150. Nucleoside triphosphate pyrophosphorylase (xtp) (NTPP11), EC 3.6.1.-, 3.6.1.66
   H2O + XTP -> H+ + Diphosphate(3-) + Xanthosine 5'-phosphate  (cytosol)
   Genes: 100768122

151. 3',5'-cyclic-nucleotide phosphodiesterase,Golgi (PDE1g), EC 3.1.4.17, 3.1.4.53
   H2O + 3',5'-cyclic AMP(1-) -> H+ + AMP(2-)  (Golgi apparatus)
   Genes: 100751551

152. 3',5'-cyclic-nucleotide phosphodiesterase, Golgi (PDE4g), EC 3.1.4.17, 3.1.4.35
   H2O + 3',5'-cyclic GMP(1-) -> H+ + GMP(3-)  (Golgi apparatus)
   Genes: 100751551

153. 3',5'-cyclic-nucleotide phosphodiesterase, Nucleus (PDE4n)
   H2O + 3',5'-cyclic GMP(1-) -> H+ + GMP(3-)  (nucleus)
   Genes: 100765436

154. sulfate adenylyltransferase, nuclear (SADTn), EC 2.7.7.4
   H+ + ATP(4-) + sulfate -> Diphosphate(3-) + 5'-adenylyl sulfate(2-)  (nucleus)
   Genes: (100762413) or (100764888)

155. adenylyl-sulfate kinase, nuclear (ADSKn), EC 2.7.1.25
   ATP(4-) + 5'-adenylyl sulfate(2-) -> H+ + ADP(3-) + 3'-Phosphoadenosine 5'-phosphosulfate; (2R,3S,4R,5R)-5-(6-amino-9H-purin-9-yl)-4-hydroxy-2-({[(sulfonatooxy)phosphinato]oxy}methyl)oxolan-3-yl phosphate  (nucleus)
   Genes: (100762413) or (100764888)

156. thioredoxin reductase (NADPH) (TRDRm), EC 1.6.4.5, 1.8.1.9
   H+ + NADPH(-4) + Oxidized thioredoxin -> NADP(-3) + Reduced thioredoxin  (mitochondrion)
   Genes: 100770343

157. UMP kinase (GTP),nuclear (UMPK4n)
   GTP + UMP(2-) <-> UDP + GDP  (nucleus)
   Genes: 100758717

158. ADPglucose diphosphatase (ADPGLC), EC 3.6.1.13, 3.6.1.21, 3.6.1.9
   H2O + ADP alpha-D-glucoside(2-) -> 2 H+ + AMP(2-) + D-Glucose 1-phosphate  (cytosol)
   Genes: 100772118

159. ADPmannose diphosphatase (ADPMAN), EC 3.6.1.21
   H2O + ADPmannose -> 2 H+ + AMP(2-) + D-Mannose 1-phosphate  (cytosol)
   Genes: 100772118

160. 3',5'-bisphosphate nucleotidase (BPNT), EC 3.1.3.7, 3.1.3.97
   H2O + adenosine 3',5'-bismonophosphate(4-) -> phosphate + AMP(2-)  (cytosol)
   Genes: 100774047

161. Deoxyadenosine deaminase, extracellular (DADAe), EC 3.5.4.4
   H+ + H2O + 2-deoxyadenosine -> Ammonium + Deoxyinosine  (extracellular space)
   Genes: 100756254

162. deoxycytidine deaminase, nuclear (DCYTDn), EC 3.5.4.5
   H+ + H2O + 2'-deoxycytidine -> Ammonium + Deoxyuridine  (nucleus)
   Genes: 100689250

163. deoxyguanosine kinase (DGNSKm), EC 2.7.1.113, 2.7.1.145, 2.7.1.74
   ATP(4-) + Deoxyguanosine -> H+ + ADP(3-) + dGMP  (mitochondrion)
   Genes: 100769222

164. nucleoside-diphosphatase (UDP), Golgi apparatus (NDP7g), EC 3.1.3.2, 3.6.1.5, 3.6.1.6
   UDP + H2O -> H+ + UMP(2-) + phosphate  (Golgi apparatus)
   Genes: 100771637

165. adenosine kinase, mitochondrial (ADNK1m), EC 2.7.1.20, 2.7.1.74
   ATP(4-) + adenosine -> H+ + AMP(2-) + ADP(3-)  (mitochondrion)

166. cytidine kinase (ATP), mitochondrial (CYTDK2m), EC 2.7.1.213, 2.7.1.48
   ATP(4-) + Cytidine -> H+ + ADP(3-) + CMP  (mitochondrion)

167. guanosine kinase (mitochondrial) (GSNKm), EC 2.7.1.73
   ATP(4-) + Guanosine -> H+ + ADP(3-) + GMP(3-)  (mitochondrion)

168. insosine kinase, mitochondrial (INSKm), EC 2.7.1.73
   ATP(4-) + Inosine -> H+ + ADP(3-) + IMP  (mitochondrion)

169. nucleoside-diphosphatase (UDP), endoplasmic reticulum (NDP7er), EC 3.1.3.2, 3.6.1.5, 3.6.1.6
   H2O + UDP -> H+ + phosphate + UMP(2-)  (endoplasmic reticulum)

170. Xanthine:NAD+ oxidoreductase Purine metabolism EC:1.17.1.4 (r0394)
   NAD(1-) + H2O + hypoxanthine -> H+ + NADH(2-) + Xanthine  (cytosol)

171. 5'-nucleotidase (dTMP), mitochondrial (NTD5m), EC 3.1.3.35, 3.1.3.5, 3.1.3.89
   H2O + dTMP -> phosphate + Thymidine  (mitochondrion)
   Genes: 100767091

172. thymidine kinase (ATP:thymidine) (TMDK1m), EC 2.7.1.145, 2.7.1.21
   ATP(4-) + Thymidine -> H+ + ADP(3-) + dTMP  (mitochondrion)
   Genes: 100766785

Genes: 100758717, 100759346, 100761703, 100760489, 100767050, 100752880, 100774576, 100756723, 100760312, 100774512, 100755987, 100764561, 100773811, 100770498, 103158658, 100768998, 100765958, 100768368, 100756132, 100751372, 100767272, 103162985, 100772118, 100767531, 100766764, 100762413, 100764888, 100767083, 100751825, 100774910, 100757901, 100758386, 100769146, 100772668, 100771642, 100751454, 100762593, 100765414, 100754740, 100760992, 100689250, 100754791, 100768838, 100756254, 100736551, 100689285, 100766785, 100758277, 100756126, 100750501, 100752423, 100754759, 100755503, 100757969, 100772356, 100774587, 100769238, 100768699, 100772822, 100752832, 100767250, 100765914, 100765627, 100752009, 100762945, 100763307, 100774762, 100757075, 100765193, 100767091, 100755966, 100772070, 100759374, 100763065, 100768122, 100689193, 100750420, 100751551, 100753277, 100754362, 100755939, 100756511, 100759696, 100759944, 100760222, 100762910, 100770327, 100774584, 100774886, 100774969, 100775064, 100755315, 100765436, 100766007, 100762641, 100752813, 100764811, 100762580, 100761591, 100768429, 100752542, 100770343, 100689060, 100774047, 100751299, 100770439, 100769222, 100755252, 100761578, 100758075, 100765304, 100760550, 100689398, 100771637, 100757593, 100757729, 100754276, 100771594